2-Oxocarboxylic acid metabolism - Streptococcus didelphis
KEGG pathway sdid01210
Organism: Streptococcus didelphis (Prokaryotes > Bacteria > Bacilli > Streptococcus)
The steps and any description are KEGG's general ones. This genome's genes are matched to them by orthology.
Only part of this genome's gene assignments is listed here.
Class: Pathway map

Reactions
- 2-Oxoglutarate => Succinyl-CoA. 2-Oxoglutarate + CoA + NAD+ <=> Succinyl-CoA + CO2 + NADH + H+ (R08549, EC 1.2.1.105). Catalysed by dihydrolipoyl dehydrogenase: lpdA (N1495_00245), lpdA (N1495_04455).
- 2-Oxoadipate => Glutaryl-CoA. 2-Oxoadipate + CoA + NAD+ <=> Glutaryl-CoA + CO2 + NADH + H+ (R01933, EC 1.2.1.-). Catalysed by dihydrolipoyl dehydrogenase: lpdA.
- Pyruvate => Acetyl-CoA. Pyruvate + CoA + NAD+ <=> Acetyl-CoA + CO2 + NADH + H+ (R00209, EC 1.2.1.104). Catalysed by dihydrolipoyl dehydrogenase: lpdA.
- 3-Methyl-2-oxobutanoic acid => 2-Methylpropanoyl-CoA. 3-Methyl-2-oxobutanoic acid + CoA + NAD+ <=> 2-Methylpropanoyl-CoA + CO2 + NADH + H+ (R01210, EC 1.2.1.25). Catalysed by dihydrolipoyl dehydrogenase: lpdA.
- (S)-3-Methyl-2-oxopentanoic acid => (S)-2-Methylbutanoyl-CoA. (S)-3-Methyl-2-oxopentanoic acid + CoA + NAD+ <=> (S)-2-Methylbutanoyl-CoA + CO2 + NADH + H+ (R03171, EC 1.2.1.25). Catalysed by dihydrolipoyl dehydrogenase: lpdA.
- 4-Methyl-2-oxopentanoate => 3-Methylbutanoyl-CoA. 4-Methyl-2-oxopentanoate + CoA + NAD+ <=> 3-Methylbutanoyl-CoA + CO2 + NADH + H+ (R01651, EC 1.2.1.25). Catalysed by dihydrolipoyl dehydrogenase: lpdA.
